AGORA2 Escherichia coli O157 H7 str EC4042: Pyrimidine catabolism
Organism: Escherichia coli O157 H7 str EC4042
12 reactions and 7 genes.

1. Cytosine Deaminase (CSND), EC 3.5.4.1
   cytosine + H2O + H+ -> Ammonium + uracil  (cytosol)
   Genes: ECH74042_RS02245
   Rhea 20608; KEGG R00974; MetaNetX MNXR96927

2. Pyrimidine-Nucleoside Phosphorylase (Uracil) (PYNP2r), EC 2.4.2.2, 2.4.2.3
   phosphate + Uridine <-> alpha-D-Ribose 1-phosphate + uracil  (cytosol)
   Genes: ECH74042_RS10460
   Rhea 24391; KEGG R01876; MetaNetX MNXR103377

3. DUTP Diphosphatase (DUTPDP), EC 3.6.1.-, 3.6.1.23, 3.6.1.9
   dUTP + H2O -> dUMP + H+ + Diphosphate  (cytosol)
   Genes: ECH74042_RS11585
   Rhea 10251; KEGG R02100; MetaNetX MNXR97822

4. 5-Nucleotidase (dUMP) (NTD1), EC 3.1.3.5, 3.1.3.89
   dUMP + H2O -> Deoxyuridine + phosphate  (cytosol)
   Genes: ECH74042_RS01555 or ECH74042_RS15900
   Rhea 29358; KEGG R02102; MetaNetX MNXR102028

5. 5-Methylcytosine aminohydrolase (MCSNAH1r), EC 3.5.4.1
   5-Methylcytosine + H2O + H+ -> Ammonium + Thymine  (cytosol)
   Genes: ECH74042_RS02245
   MetaNetX MNXR83288

6. Thymidine Phosphorylase (TMDPP), EC 2.4.2.2, 2.4.2.4
   phosphate + Thymidine <-> 2-Deoxy-D-ribose 1-phosphate + Thymine  (cytosol)
   Genes: ECH74042_RS07785
   KEGG R01570; MetaNetX MNXR104887

7. 5-Nucleotidase (UMP) (NTD2), EC 3.1.3.5
   H2O + UMP -> phosphate + Uridine  (cytosol)
   Genes: ECH74042_RS01555
   Rhea 29362; KEGG R00963; MetaNetX MNXR102032

8. 5-Nucleotidase (dCMP) (NTD3), EC 3.1.3.5, 3.1.3.89
   dCMP + H2O -> Deoxycytidine + phosphate  (cytosol)
   Genes: ECH74042_RS01555
   Rhea 29366; KEGG R01664; MetaNetX MNXR102033

9. Deoxycytidine Deaminase (DCYTD), EC 3.5.4.5
   Deoxycytidine + H2O + H+ -> Deoxyuridine + Ammonium  (cytosol)
   Genes: ECH74042_RS18985
   Rhea 13436; KEGG R02485; MetaNetX MNXR97207

10. 5-Nucleotidase (CMP) (NTD4), EC 3.1.3.5, 3.1.3.91
   CMP + H2O -> Cytidine + phosphate  (cytosol)
   Genes: ECH74042_RS01555
   Rhea 29370; KEGG R00511; MetaNetX MNXR102034

11. Cytidine Deaminase (CYTD), EC 3.5.4.5
   Cytidine + H2O + H+ -> Ammonium + Uridine  (cytosol)
   Genes: ECH74042_RS18985
   Rhea 16072; KEGG R01878; MetaNetX MNXR97039

12. 5-Nucleotidase (dTMP) (NTD5), EC 3.1.3.35, 3.1.3.5, 3.1.3.89
   dTMP + H2O -> phosphate + Thymidine  (cytosol)
   Genes: ECH74042_RS01555
   Rhea 11083; KEGG R01569; MetaNetX MNXR102035

Genes: ECH74042_RS02245, ECH74042_RS18985, ECH74042_RS11585, ECH74042_RS01555, ECH74042_RS15900, ECH74042_RS10460, ECH74042_RS07785